Degradation of aromatic compounds - Microbacterium betulae
KEGG pathway mbet01220
Organism: Microbacterium betulae (Prokaryotes > Bacteria > Actinomycetota > Microbacterium)
The steps and any description are KEGG's general ones. This genome's genes are matched to them by orthology.
Class: Pathway map

[Reactions]
* Acetaldehyde => Acetyl-CoA. Acetaldehyde + CoA + NAD+ <=> Acetyl-CoA + NADH + H+ (R00228, EC 1.2.1.10). Catalysed by acetaldehyde dehydrogenase / alcohol dehydrogenase: adhE (N8K70_09585).
* trans-Cinnamate => cis-3-(3-Carboxyethenyl)-3,5-cyclohexadiene-1,2-diol. trans-Cinnamate + Oxygen + NADH + H+ <=> cis-3-(3-Carboxyethenyl)-3,5-cyclohexadiene-1,2-diol + NAD+ (R06783, EC 1.14.12.19). Catalysed by 3-phenylpropionate/trans-cinnamate dioxygenase ferredoxin component: N8K70_01875, N8K70_10075.
* p-Tolualdehyde => Toluate. p-Tolualdehyde + NADP+ + H2O <=> Toluate + NADPH + H+ (R05289, EC 1.2.1.28). Catalysed by benzaldehyde dehydrogenase (NAD): N8K70_15990.
* 2-Methylbenzaldehyde => o-Toluate. 2-Methylbenzaldehyde + NADP+ + H2O <=> o-Toluate + NADPH + H+ (R05663, EC 1.2.1.28). Catalysed by benzaldehyde dehydrogenase (NAD): N8K70_15990.
* 3-Methylbenzaldehyde => m-Methylbenzoate. 3-Methylbenzaldehyde + NADP+ + H2O <=> m-Methylbenzoate + NADPH + H+ (R05664, EC 1.2.1.28). Catalysed by benzaldehyde dehydrogenase (NAD): N8K70_15990.
* 2-Hydroxy-5-carboxymethylmuconate semialdehyde => 5-Carboxymethyl-2-hydroxymuconate. 2-Hydroxy-5-carboxymethylmuconate semialdehyde + NAD+ + H2O <=> 5-Carboxymethyl-2-hydroxymuconate + NADH + H+ (R04418, EC 1.2.1.60). Catalysed by 5-carboxymethyl-2-hydroxymuconic-semialdehyde dehydrogenase: hpaE (N8K70_04405).
* Benzaldehyde => Benzoate. Benzaldehyde + NAD+ + H2O <=> Benzoate + NADH + H+ (R01419, EC 1.2.1.28). Catalysed by benzaldehyde dehydrogenase (NAD): N8K70_15990.
* 3-Hydroxybenzaldehyde => 3-Hydroxybenzoate. 3-Hydroxybenzaldehyde + NAD+ + H2O <=> 3-Hydroxybenzoate + NADH + H+ (R07667, EC 1.2.1.28). Catalysed by benzaldehyde dehydrogenase (NAD): N8K70_15990.
* Phenol => 4-Hydroxybenzoate. 4-Hydroxybenzoate <=> Phenol + CO2 (R01238, EC 4.1.1.61). Catalysed by flavin prenyltransferase: N8K70_16515.
* Adipate semialdehyde => Adipate. Adipate semialdehyde + NADP+ + H2O <=> Adipate + NADPH + H+ (R05099, EC 1.2.1.4). Catalysed by NADP-dependent aldehyde dehydrogenase: N8K70_04615.
* 4-Hydroxyphenylacetate => 3,4-Dihydroxyphenylacetate. 4-Hydroxyphenylacetate + Oxygen + NADH + H+ <=> 3,4-Dihydroxyphenylacetate + NAD+ + H2O (R02698, EC 1.14.14.9). Catalysed by anthranilate 3-monooxygenase (FAD) / 4-hydroxyphenylacetate 3-monooxygenase: N8K70_15960.
* Phenylpropanoate => cis-3-(Carboxy-ethyl)-3,5-cyclo-hexadiene-1,2-diol. Phenylpropanoate + Oxygen + NADH + H+ <=> cis-3-(Carboxy-ethyl)-3,5-cyclo-hexadiene-1,2-diol + NAD+ (R06782, EC 1.14.12.19). Catalysed by 3-phenylpropionate/trans-cinnamate dioxygenase ferredoxin component: N8K70_01875, N8K70_10075.
* 1-Hydroxymethylnaphthalene => 1-Naphthaldehyde. 1-Hydroxymethylnaphthalene + NAD+ <=> 1-Naphthaldehyde + NADH + H+ (R06917, EC 1.1.1.1). Catalysed by acetaldehyde dehydrogenase / alcohol dehydrogenase: adhE; alcohol dehydrogenase, propanol-preferring: adhP (N8K70_04915), adhP (N8K70_13635), N8K70_15795.
* (2-Naphthyl)methanol => 2-Naphthaldehyde. (2-Naphthyl)methanol + NAD+ <=> 2-Naphthaldehyde + NADH + H+ (R06927, EC 1.1.1.1). Catalysed by acetaldehyde dehydrogenase / alcohol dehydrogenase: adhE; alcohol dehydrogenase, propanol-preferring: adhP, N8K70_15795.
